shikimate degradation I in Phenylobacterium zucineum
Subsystem of Phenylobacterium-zucineum (paromita98/RECONSTRUCTION-OF-GENOME-SCALE-METABOLIC-MODEL), a genome-scale metabolic model of Phenylobacterium zucineum. It holds 3 reactions and 1 gene.

- Pyrroloquinoline-quinone + Quinate → 5-Dehydroquinate + PQQH2 in the cytosol. Quinate:pyrroloquinoline-quinone 3-oxidoreductase (EC 1.1.5.8), encoded by NC_011144_1_1792617_1794992.
- Pyrroloquinoline-quinone + Shikimate → PQQH2 + 3-Dehydroshikimate in the cytosol. Shikimate:pyrroloquinoline-quinone 3-oxidoreductase (EC 1.1.5.8), encoded by NC_011144_1_1792617_1794992.
- Quinate + C15602 → 5-Dehydroquinate + Reduced quinone in the cytosol. quinate:quinone 3-oxidoreductase (EC 1.1.5.8), encoded by NC_011144_1_1792617_1794992.